SRR9219993.asm1 (Gibbons-Lab/2021_microbiome_course_data): Glycine and Serine Metabolism
Organism: an organism or community that the file does not name
17 reactions and 30 genes.
The model file names no subsystems; reactions are grouped by the subsystem or pathway that their identifiers have in BiGG, VMH, KEGG or MetaCyc, so a group may be only a fragment of its pathway.

1. 4-hydroxy-L-threonine aldolase
   4-Hydroxy-L-threonine ⇌ Glycolaldehyde + Glycine  (cytosol)
   Genes: k141_3367_103

2. Glycine hydroxymethyltransferase, reversible, EC 2.1.2.1
   L-Serine + 5,6,7,8-Tetrahydrofolate ⇌ Glycine + H2O + 5,10-Methylenetetrahydrofolate  (cytosol)
   Genes: k141_3169_100 or k141_3568_48

3. Glycine C-acetyltransferase, EC 2.3.1.29, 2.3.1.37
   Acetyl-CoA + Glycine ⇌ L-2-Amino-3-oxobutanoate + Coenzyme A  (cytosol)
   Genes: k141_3201_86

4. (S)-alpha-hydroxyglutarate dehydrogenase, EC 1.1.1.272, 1.1.1.399
   (S)-2-Hydroxyglutarate + Nicotinamide adenine dinucleotide ⇌ 2-Oxoglutarate + H+ + Nicotinamide adenine dinucleotide - reduced  (cytosol)
   Genes: k141_621_50

5. D-serine dehydrogenase
   Nicotinamide adenine dinucleotide phosphate + D-Serine ⇌ 2-Aminomalonate semialdehyde + H+ + Nicotinamide adenine dinucleotide phosphate - reduced  (cytosol)
   Genes: k141_2627_23

6. L-serine dehydrogenase, EC 1.1.1.276
   Nicotinamide adenine dinucleotide phosphate + L-Serine ⇌ 2-Aminomalonate semialdehyde + H+ + Nicotinamide adenine dinucleotide phosphate - reduced  (cytosol)
   Genes: k141_2627_23

7. Glycerate kinase, EC 2.7.1.165, 2.7.1.31
   ATP + (R)-Glycerate → D-Glycerate 2-phosphate + ADP + H+  (cytosol)
   Genes: k141_1107_24 or k141_155_9 or k141_2143_54

8. Homoserine dehydrogenase  NADH   irreversible, EC 1.1.1.3
   L-Aspartate 4-semialdehyde + H+ + Nicotinamide adenine dinucleotide - reduced → L-Homoserine + Nicotinamide adenine dinucleotide  (cytosol)
   Genes: k141_1997_74

9. Phosphoglycerate dehydrogenase, EC 1.1.1.95
   3-Phospho-D-glycerate + Nicotinamide adenine dinucleotide → 3-Phosphohydroxypyruvate + H+ + Nicotinamide adenine dinucleotide - reduced  (cytosol)
   Genes: k141_1087_2 or k141_2916_87 or k141_621_50 or k141_757_2 or (k141_2916_87 and k141_621_50)

10. Phosphoserine transaminase, EC 2.6.1.52
   3-Phosphohydroxypyruvate + L-Glutamate → 2-Oxoglutarate + O-Phospho-L-serine  (cytosol)
   Genes: k141_1304_2

11. Phosphoserine phosphatase (L-serine), EC 3.1.3.3
   H2O + O-Phospho-L-serine → Phosphate + L-Serine  (cytosol)
   Genes: k141_1346_101 or k141_1835_57

12. L-serine deaminase, EC 4.3.1.15, 4.3.1.17, 4.3.1.19
   L-Serine → Ammonium + Pyruvate  (cytosol)
   Genes: k141_1330_62 or k141_151_39 or k141_2143_44 or k141_2143_49 or k141_2916_198 or k141_3145_68 or (k141_2916_198 and k141_3145_68)

13. Phospho-L-serine phosphatase (periplasmic), EC 3.1.3.3
   H2O + O-Phospho-L-serine → Phosphate + L-Serine  (periplasm)
   Genes: k141_1091_32 or k141_68_18

14. Sarcosine oxidase, EC 1.5.3.1
   H2O + O2 + Sarcosine → Formaldehyde + Glycine + Hydrogen peroxide  (cytosol)
   Genes: k141_1315_50 or k141_3169_103

15. D-serine deaminase, EC 4.3.1.18
   D-Serine → Ammonium + Pyruvate  (cytosol)
   Genes: k141_105_23 or k141_2916_198

16. S-2-hydroxyglutarate oxidase
   (S)-2-Hydroxyglutarate + O2 → 2-Oxoglutarate + Hydrogen peroxide  (cytosol)
   Genes: k141_696_26

17. L-threonine dehydrogenase, EC 1.1.1.103
   Nicotinamide adenine dinucleotide + L-Threonine → L-2-Amino-3-oxobutanoate + H+ + Nicotinamide adenine dinucleotide - reduced  (cytosol)
   Genes: k141_3201_59 or k141_3201_85